One subsystem of Path2Models BMID000000141782, a genome-scale metabolic model of Methanoculleus marisnigri (strain ATCC 35101 / DSM 1498 / JR1): 14 reactions and 27 genes.
The model assigns no subsystems; reactions are grouped by the KEGG pathway of their KEGG reaction, so a group may be only a fragment of its pathway. Arrows are two-way because the pipeline did not curate directions.

1. CTP:riboflavin 5'-phosphotransferase, EC 2.7.1.161
   H(+) + CDP + flavin mononucleotide <=> riboflavin + CTP(3-)  (intracellular)
   Genes: MEMAR_RS11640 or MetaCyc_GH7L_2412_MONOMER

2. 6,7-Dimethyl-8-(1-D-ribityl)lumazine:6,7-dimethyl-8-(1-D-ribityl)lumazine 2,3-butanediyltransferase, EC 2.5.1.9
   H(+) + riboflavin + 5-amino-6-(D-ribitylamino)uracil <=> H(+) + 2 6,7-dimethyl-8-(1-D-ribityl)lumazine  (intracellular)
   Genes: ribC or MetaCyc_GH7L_57_MONOMER

3. 5-amino-6-(D-ribitylamino)uracil butanedionetransferase, EC 2.5.1.78, 2.5.1.9
   H(+) + 6,7-dimethyl-8-(1-D-ribityl)lumazine + 2 H2O + phosphate <=> H(+) + 1-deoxy-L-glycero-tetrulose 4-phosphate + 5-amino-6-(D-ribitylamino)uracil  (intracellular)
   Genes: ribH or MetaCyc_GH7L_58_MONOMER

4. R07280, EC 3.1.3.-
   5-amino-6-(D-ribitylamino)uracil + phosphate <=> 5-amino-6-(5-phospho-D-ribitylamino)uracil + H2O  (intracellular)

5. 5-amino-6-(5-phosphoribitylamino)uracil:NADP+ 1'-oxidoreductase, EC 1.1.1.193
   H(+) + 5-amino-6-(5-phospho-D-ribosylamino)uracil + NADPH <=> 5-amino-6-(5-phospho-D-ribitylamino)uracil + NADP(+)  (intracellular)
   Genes: MetaCyc_GH7L_454_MONOMER or MetaCyc_GH7L_1424_MONOMER or MetaCyc_GH7L_2074_MONOMER

6. 2,5-diamino-6-(5-phospho-D-ribitylamino)pyrimidin-4(3H)-one:NADP+ 1'-oxidoreductase, EC 1.1.1.302
   H(+) + NADPH + 2,5-diamino-4-hydroxy-6-(5-phosphonatoribosylamino)pyrimidine(3-) <=> 2,5-diamino-6-(1-D-ribitylamino)pyrimidin-4(3H)-one 5'-phosphate + NADP(+)  (intracellular)
   Genes: MEMAR_RS02150 or MEMAR_RS06845 or MEMAR_RS10010

7. 2,5-diamino-6-(5-phospho-D-ribitylamino)pyrimidin-4(3H)-one:NAD+ 1'-oxidoreductase, EC 1.1.1.302
   H(+) + NADH(2-) + 2,5-diamino-4-hydroxy-6-(5-phosphonatoribosylamino)pyrimidine(3-) <=> 2,5-diamino-6-(1-D-ribitylamino)pyrimidin-4(3H)-one 5'-phosphate + NAD(+)  (intracellular)
   Genes: MEMAR_RS02150 or MEMAR_RS06845 or MEMAR_RS10010

8. FMNH2:NADP+ oxidoreductase, EC 1.5.1.-, 1.5.1.29, 1.5.1.38, 1.5.1.39
   2 H(+) + flavin mononucleotide + NADPH <=> FMNH2 + NADP(+)  (intracellular)
   Genes: MetaCyc_GH7L_50_MONOMER or MetaCyc_GH7L_158_MONOMER or MetaCyc_GH7L_159_MONOMER or MetaCyc_GH7L_166_MONOMER or MetaCyc_GH7L_225_MONOMER or MetaCyc_GH7L_1006_MONOMER or MetaCyc_GH7L_1047_MONOMER or MetaCyc_GH7L_1468_MONOMER or MetaCyc_GH7L_2313_MONOMER or MetaCyc_GH7L_2325_MONOMER

9. D-ribulose 5-phosphate formate-lyase (L-3,4-dihydroxybutan-2-one 4-phosphate-forming), EC 4.1.99.12
   H(+) + 1-deoxy-L-glycero-tetrulose 4-phosphate + formate <=> D-ribulose 5-phosphate(2-)  (intracellular)
   Genes: ribB or MetaCyc_GH7L_2411_MONOMER

10. ATP:riboflavin 5'-phosphotransferase, EC 2.7.1.26
   H(+) + flavin mononucleotide + ADP <=> riboflavin + ATP  (intracellular)
   Genes: MEMAR_RS11640

11. ATP:FMN adenylyltransferase, EC 2.7.7.2
   H(+) + ATP + flavin mononucleotide <=> diphosphate(3-) + FAD  (intracellular)
   Genes: MEMAR_RS11335 or MetaCyc_GH7L_2349_MONOMER

12. GTP 7,8-8,9-dihydrolase (diphosphate-forming), EC 3.5.4.25
   3 H2O + GTP <=> 2 H(+) + diphosphate(3-) + formate + 2,5-diamino-4-hydroxy-6-(5-phosphonatoribosylamino)pyrimidine(3-)  (intracellular)
   Genes: MetaCyc_GH7L_2224_MONOMER

13. 2-amino-5-formylamino-6-(5-phospho-D-ribosylamino)pyrimidin-4(3H)-one amidohydrolase, EC 3.5.1.102
   H2O + 2-amino-5-formylamino-6-(1-D-ribosylamino)pyrimidin-4(3H)-one 5'-phosphate <=> H(+) + formate + 2,5-diamino-4-hydroxy-6-(5-phosphonatoribosylamino)pyrimidine(3-)  (intracellular)

14. GTP 8,9-hydrolase (phosphate-forming), EC 3.5.4.29
   3 H2O + GTP <=> 2 H(+) + 2-amino-5-formylamino-6-(1-D-ribosylamino)pyrimidin-4(3H)-one 5'-phosphate + 2 phosphate  (intracellular)
   Genes: MetaCyc_GH7L_2224_MONOMER

Genes: ribB, MetaCyc_GH7L_2411_MONOMER, ribH, MetaCyc_GH7L_58_MONOMER, ribC, MetaCyc_GH7L_57_MONOMER, MEMAR_RS11640, MetaCyc_GH7L_2412_MONOMER, MEMAR_RS02150, MEMAR_RS06845, MEMAR_RS10010, MEMAR_RS11335, MetaCyc_GH7L_2349_MONOMER, MetaCyc_GH7L_2224_MONOMER, MetaCyc_GH7L_454_MONOMER, MetaCyc_GH7L_1424_MONOMER, MetaCyc_GH7L_2074_MONOMER, MetaCyc_GH7L_50_MONOMER, MetaCyc_GH7L_158_MONOMER, MetaCyc_GH7L_159_MONOMER, MetaCyc_GH7L_166_MONOMER, MetaCyc_GH7L_225_MONOMER, MetaCyc_GH7L_1006_MONOMER, MetaCyc_GH7L_1047_MONOMER, MetaCyc_GH7L_1468_MONOMER, MetaCyc_GH7L_2313_MONOMER, MetaCyc_GH7L_2325_MONOMER

Subsystem: Riboflavin metabolism